One subsystem of Oryza_sativa_SEED_model (dengxiao01/model_contorl), a genome-scale metabolic model of Oryza sativa: 5 reactions and 55 genes.
The model file names no subsystems; reactions are grouped by the subsystem or pathway that their identifiers have in BiGG, VMH, KEGG or MetaCyc, so a group may be only a fragment of its pathway.

reaction | equation | compartment | EC | gene rule | PMID
TPNH ferredoxin reductase | NADP + H+ + 2 Reduced-ferredoxins => NADPH + 2 Oxidized-ferredoxins | cytosol_0 | 1.18.1.2 | LOC_Os03g57120.1 or LOC_Os02g01340.1 or LOC_Os07g05400.1 or LOC_Os06g01850.1 | -
TPNH ferredoxin reductase d0 | NADP + H+ + 2 Reduced-ferredoxins => NADPH + 2 Oxidized-ferredoxins | stroma_0 | 1.18.1.2 | LOC_Os03g57120.1 or LOC_Os02g01340.1 or LOC_Os07g05400.1 or LOC_Os06g01850.1 | -
plastoquinol plastocyanin reductase | 2 Oxidized-Plastocyanins + (all-E)-2,3-dimethyl-5-(3,7,11,15,19,23,27,31,35-nonamethyl-2,6,10,14,18,22,26,30,34-hexatricontanonaenyl)-1,4-benzenediol => 2 H+ + (all-E)-2,3-dimethyl-5-(3,7,11,15,19,23,27,31,35-nonamethyl-2,6,10,14,18,22,26,30,34-hexatricontanonaenyl)-2,5-cyclohexadiene-1-4-dione + 2 Plastocyanin-Reduced | cytosol_0 | 1.10.9.1, 1.10.99.1 | LOC_Os07g37030.1 or (LOC_Os04g16844.1 or LOC_Os01g57945.1 or LOC_Os08g15292.1 or LOC_Os10g21326.1) or (LOC_Os10g21290.1 or LOC_Os08g15280.1 or LOC_Os06g39738.1 or LOC_Os02g24596.1 or LOC_Os01g65902.1) or (LOC_Os10g21324.1 or LOC_Os01g57942.1 or LOC_Os04g16846.1) | -
plastoquinol plastocyanin reductase d0 | 2 Oxidized-Plastocyanins + (all-E)-2,3-dimethyl-5-(3,7,11,15,19,23,27,31,35-nonamethyl-2,6,10,14,18,22,26,30,34-hexatricontanonaenyl)-1,4-benzenediol => 2 H+ + (all-E)-2,3-dimethyl-5-(3,7,11,15,19,23,27,31,35-nonamethyl-2,6,10,14,18,22,26,30,34-hexatricontanonaenyl)-2,5-cyclohexadiene-1-4-dione + 2 Plastocyanin-Reduced | stroma_0 | 1.10.9.1, 1.10.99.1 | LOC_Os07g37030.1 or (LOC_Os04g16844.1 or LOC_Os01g57945.1 or LOC_Os08g15292.1 or LOC_Os10g21326.1) or (LOC_Os10g21290.1 or LOC_Os08g15280.1 or LOC_Os06g39738.1 or LOC_Os02g24596.1 or LOC_Os01g65902.1) or (LOC_Os10g21324.1 or LOC_Os01g57942.1 or LOC_Os04g16846.1) | -
H2O:plastoquinone reductase (light-dependent) | 2 H2O + 4 hn + 2 (all-E)-2,3-dimethyl-5-(3,7,11,15,19,23,27,31,35-nonamethyl-2,6,10,14,18,22,26,30,34-hexatricontanonaenyl)-2,5-cyclohexadiene-1-4-dione => O2 + 2 (all-E)-2,3-dimethyl-5-(3,7,11,15,19,23,27,31,35-nonamethyl-2,6,10,14,18,22,26,30,34-hexatricontanonaenyl)-1,4-benzenediol | stroma_0 | 1.10.3.9 | (LOC_Os10g21298.1 or LOC_Os08g15322.1 or LOC_Os06g39728.1) or (LOC_Os10g21322.1 or LOC_Os08g15296.1 or LOC_Os04g16848.1 or LOC_Os06g39704.1) or (LOC_Os07g05360.1 or LOC_Os07g05365.1) or (LOC_Os01g64960.1 or LOC_Os04g59440.1) or (LOC_Os02g24632.1 or LOC_Os10g21212.1 or LOC_Os04g16874.1) or (LOC_Os12g10600.1 or LOC_Os09g04680.1 or LOC_Os10g21310.1 or LOC_Os06g39708.1) or LOC_Os01g31690.1 or LOC_Os07g04840.1 or LOC_Os07g36080.1 or LOC_Os03g21560.1 or (LOC_Os10g21198.1 or LOC_Os04g16866.1 or LOC_Os02g24642.1 or LOC_Os10g41696.1) or (LOC_Os01g58038.1 or LOC_Os10g21214.1 or LOC_Os02g24628.1 or LOC_Os04g16876.1) or LOC_Os08g44000.1 or (LOC_Os04g16770.1 or LOC_Os10g39880.1 or LOC_Os10g21192.1 or LOC_Os08g35420.1) or (LOC_Os10g41689.1 or LOC_Os04g16872.1 or LOC_Os02g24634.1) | -

Subsystem: oxygenic photosynthesis